Transport in an organism or community that the file does not name (part 1 of 33)
Subsystem of ecModel_batch of yeastGEM (broke-why/cell_factory_design_tutorials), a genome-scale metabolic model of an organism or community that the file does not name. It holds 4745 reactions and 582 genes.
The model file names no subsystems; reactions are grouped by the subsystem or pathway that their identifiers have in BiGG, VMH, KEGG or MetaCyc, so a group may be only a fragment of its pathway.

- ATP [cytoplasm] + H2O [cytoplasm] + taurocholic acid [cytoplasm] => ADP [cytoplasm] + H+ [cytoplasm] + phosphate [cytoplasm] + taurocholic acid [vacuole]. taurcholate via ABC system, encoded by YBT1.
- 2-methylbutyl acetate [cytoplasm] => 2-methylbutyl acetate [extracellular]. 2-methylbutyl transport, no gene assigned.
- gamma-aminobutyrate [extracellular] + H+ [extracellular] => gamma-aminobutyrate [cytoplasm] + H+ [cytoplasm]. 4-aminobutyrate transport, encoded by UGA4 or PUT4.
- gamma-aminobutyrate [cytoplasm] => gamma-aminobutyrate [mitochondrion]. 4-aminobutyrate transport, no gene assigned.
- gamma-aminobutyrate [mitochondrion] => gamma-aminobutyrate [cytoplasm]. 4-aminobutyrate transport (reversible), no gene assigned.
- 5-aminolevulinate [extracellular] + H+ [extracellular] => 5-aminolevulinate [cytoplasm] + H+ [cytoplasm]. 5-aminolevulinate transport, encoded by UGA4.
- 5-aminolevulinate [cytoplasm] => 5-aminolevulinate [mitochondrion]. 5-aminolevulinate transport, no gene assigned.
- 5-aminolevulinate [mitochondrion] => 5-aminolevulinate [cytoplasm]. 5-aminolevulinate transport (reversible), no gene assigned.
- ethyl acetate [cytoplasm] => ethyl acetate [extracellular]. acetic ester transport, no gene assigned.
- adenine [extracellular] + H+ [extracellular] => adenine [cytoplasm] + H+ [cytoplasm]. adenine transport, encoded by FCY2 or FCY21 or FCY22 or TPN1.
- adenine [cytoplasm] => adenine [mitochondrion]. adenine transport, no gene assigned.
- adenine [mitochondrion] => adenine [cytoplasm]. adenine transport (reversible), no gene assigned.
- adenosine [extracellular] + H+ [extracellular] => adenosine [cytoplasm] + H+ [cytoplasm]. adenosine transport, encoded by FUN26.
- ADP [cytoplasm] + ATP [mitochondrion] => ADP [mitochondrion] + ATP [cytoplasm]. ADP/ATP transporter, encoded by PET9 or AAC3 or AAC1.
- ADP [peroxisome] + ATP [cytoplasm] + H+ [peroxisome] => ADP [cytoplasm] + ATP [peroxisome] + H+ [cytoplasm]. ADP/ATP transporter, encoded by ANT1.
- allantoate [extracellular] => allantoate [cytoplasm]. allantoate uniport, encoded by DAL5.
- allantoin [extracellular] => allantoin [cytoplasm]. allantoin uniport, encoded by DAL4.
- ammonium [extracellular] => ammonium [cytoplasm]. ammonia transport, encoded by ATO3 or MEP1 or MEP2 or MEP3.
- AMP [peroxisome] + ATP [cytoplasm] + H+ [peroxisome] => AMP [cytoplasm] + ATP [peroxisome] + H+ [cytoplasm]. AMP/ATP transporter, encoded by ANT1.
- biotin [extracellular] + H+ [extracellular] => biotin [cytoplasm] + H+ [cytoplasm]. biotin uptake, encoded by VHT1.
- coenzyme A [cytoplasm] => coenzyme A [mitochondrion]. coenzyme A transport, encoded by LEU5.
- cytidine [extracellular] + H+ [extracellular] => cytidine [cytoplasm] + H+ [cytoplasm]. cytidine transport, encoded by FUN26.
- cytosine [extracellular] + H+ [extracellular] => cytosine [cytoplasm] + H+ [cytoplasm]. cytosine transport, encoded by FCY2 or FCY21 or FCY22 or TPN1.
- D-galactose [extracellular] + H+ [extracellular] => D-galactose [cytoplasm] + H+ [cytoplasm]. D-galactose transport, encoded by STL1 or HXT10 or HXT9 or GAL2 or HXT14 or HXT11.
- D-galactose [cytoplasm] => D-galactose [vacuole]. Probable metabolite transport protein YBR241C, encoded by YBR241C or VPS73.
- D-galactose [vacuole] => D-galactose [cytoplasm]. Probable metabolite transport protein YBR241C (reversible), encoded by YBR241C or VPS73.
- D-mannose [extracellular] + H+ [extracellular] => D-mannose [cytoplasm] + H+ [cytoplasm]. D-mannose transport, encoded by HXT15 or HXT7 or HXT6 or HXT3 or HXT13 or HXT10 or HXT4 or HXT1 or HXT5 or HXT8 or HXT9 or HXT16 or HXT2 or HXT17 or HXT11.
- FADH2 [mitochondrion] => FADH2 [cytoplasm]. fadH2 transport, encoded by FLX1.
- glutathione [extracellular] => glutathione [cytoplasm]. glutathione transport, encoded by OPT1.
- glutathione [cytoplasm] => glutathione [endoplasmic reticulum]. glutathione transport, no gene assigned.
- glutathione [endoplasmic reticulum] => glutathione [cytoplasm]. glutathione transport (reversible), no gene assigned.
- ATP [cytoplasm] + glutathione [cytoplasm] + H2O [cytoplasm] + 7.8468e-07 prot_P39109 [cytoplasm] => ADP [cytoplasm] + glutathione [vacuole] + H+ [cytoplasm] + phosphate [cytoplasm]. reduced glutathione via ABC system (No1), encoded by YCF1.
- RX [endoplasmic reticulum] + glutathione [endoplasmic reticulum] + 2.5184e-05 prot_P40582 [cytoplasm] => HX [endoplasmic reticulum] + R-S-glutathione [endoplasmic reticulum]. Glutathione S-transferase 1 (EC 2.5.1.18) (GST-I) (No1), encoded by GTT1.
- HX [endoplasmic reticulum] + R-S-glutathione [endoplasmic reticulum] + 7.2755e-06 prot_P40582 [cytoplasm] => RX [endoplasmic reticulum] + glutathione [endoplasmic reticulum]. Glutathione S-transferase 1 (EC 2.5.1.18) (GST-I) (reversible) (No1), encoded by GTT1.
- glycogen [cytoplasm] => glycogen [vacuole]. glycogen vacuolar 'transport' via autophagy, no gene assigned.
- glycogen [vacuole] + H2O [vacuole] + 2.17354e-07 prot_P08019 [cytoplasm] => D-glucose [vacuole]. glucan 1,4-alpha-glucosidase, vacuole (No1), encoded by SGA1.
- D-glucose [vacuole] => D-glucose [cytoplasm]. glucose transport, vacuolar (reversible), encoded by YBR241C or VPS73.
- D-glucose [cytoplasm] => D-glucose [vacuole]. glucose transport, vacuolar, encoded by YBR241C or VPS73.
- GDP [mitochondrion] + GTP [cytoplasm] + H+ [cytoplasm] => GDP [cytoplasm] + GTP [mitochondrion] + H+ [mitochondrion]. GTP/GDP translocase, encoded by GGC1.
- H+ [extracellular] + myo-inositol [extracellular] => H+ [cytoplasm] + myo-inositol [cytoplasm]. inositol transport, encoded by ITR1 or ITR2.
- myo-inositol [cytoplasm] => myo-inositol [endoplasmic reticulum membrane]. myo-inositol transport, cytoplasm-ER membrane, no gene assigned.
- myo-inositol [endoplasmic reticulum membrane] => myo-inositol [cytoplasm]. myo-inositol transport, cytoplasm-ER membrane (reversible), no gene assigned.
- CDP-diacylglycerol (1-16:0, 2-16:1) [endoplasmic reticulum membrane] + myo-inositol [endoplasmic reticulum membrane] + 0.00061275 prot_P06197 [cytoplasm] => H+ [endoplasmic reticulum membrane] + CMP [endoplasmic reticulum membrane] + 1-phosphatidyl-1D-myo-inositol (1-16:0, 2-16:1) [endoplasmic reticulum membrane]. PI synthase (1-16:0, 2-16:1), ER membrane (No1), encoded by PIS1.
- 1-phosphatidyl-1D-myo-inositol (1-16:0, 2-16:1) [endoplasmic reticulum membrane] => 1-phosphatidyl-1D-myo-inositol (1-16:0, 2-16:1) [Golgi membrane]. 1-phosphatidyl-1D-myo-inositol (1-16:0, 2-16:1) transport, ER membrane-Golgi membrane, no gene assigned.
- 1-phosphatidyl-1D-myo-inositol (1-16:0, 2-16:1) [Golgi membrane] => 1-phosphatidyl-1D-myo-inositol (1-16:0, 2-16:1) [endoplasmic reticulum membrane]. 1-phosphatidyl-1D-myo-inositol (1-16:0, 2-16:1) transport, ER membrane-Golgi membrane (reversible), no gene assigned.
- 1-phosphatidyl-1D-myo-inositol (1-16:0, 2-16:1) [endoplasmic reticulum membrane] => 1-phosphatidyl-1D-myo-inositol (1-16:0, 2-16:1) [vacuolar membrane]. 1-phosphatidyl-1D-myo-inositol (1-16:0, 2-16:1) transport, ER membrane-vacuolar membrane, no gene assigned.
- 1-phosphatidyl-1D-myo-inositol (1-16:0, 2-16:1) [vacuolar membrane] => 1-phosphatidyl-1D-myo-inositol (1-16:0, 2-16:1) [endoplasmic reticulum membrane]. 1-phosphatidyl-1D-myo-inositol (1-16:0, 2-16:1) transport, ER membrane-vacuolar membrane (reversible), no gene assigned.
- 1-phosphatidyl-1D-myo-inositol (1-16:0, 2-16:1) [endoplasmic reticulum membrane] => 1-phosphatidyl-1D-myo-inositol (1-16:0, 2-16:1) [cell envelope]. 1-phosphatidyl-1D-myo-inositol (1-16:0, 2-16:1) transport, ER membrane-cell envelope, no gene assigned.
- 1-phosphatidyl-1D-myo-inositol (1-16:0, 2-16:1) [cell envelope] => 1-phosphatidyl-1D-myo-inositol (1-16:0, 2-16:1) [endoplasmic reticulum membrane]. 1-phosphatidyl-1D-myo-inositol (1-16:0, 2-16:1) transport, ER membrane-cell envelope (reversible), no gene assigned.
- 1-phosphatidyl-1D-myo-inositol (1-16:0, 2-16:1) [endoplasmic reticulum membrane] => 1-phosphatidyl-1D-myo-inositol (1-16:0, 2-16:1) [nucleus]. 1-phosphatidyl-1D-myo-inositol (1-16:0, 2-16:1) transport, ER membrane-nucleus, no gene assigned.
- 1-phosphatidyl-1D-myo-inositol (1-16:0, 2-16:1) [nucleus] => 1-phosphatidyl-1D-myo-inositol (1-16:0, 2-16:1) [endoplasmic reticulum membrane]. 1-phosphatidyl-1D-myo-inositol (1-16:0, 2-16:1) transport, ER membrane-nucleus (reversible), no gene assigned.
- 1-phosphatidyl-1D-myo-inositol (1-16:0, 2-16:1) [endoplasmic reticulum membrane] => 1-phosphatidyl-1D-myo-inositol (1-16:0, 2-16:1) [cytoplasm]. 1-phosphatidyl-1D-myo-inositol (1-16:0, 2-16:1) transport, cytoplasm-ER membrane (reversible), no gene assigned.
- 1-phosphatidyl-1D-myo-inositol (1-16:0, 2-16:1) [cytoplasm] => 1-phosphatidyl-1D-myo-inositol (1-16:0, 2-16:1) [endoplasmic reticulum membrane]. 1-phosphatidyl-1D-myo-inositol (1-16:0, 2-16:1) transport, cytoplasm-ER membrane, no gene assigned.
- ATP [nucleus] + 1-phosphatidyl-1D-myo-inositol (1-16:0, 2-16:1) [nucleus] + 0.00010028 prot_P39104 [cytoplasm] => ADP [nucleus] + H+ [nucleus] + 1-phosphatidyl-1D-myo-inositol 4-phosphate (1-16:0, 2-16:1) [nucleus]. phosphatidylinositol 4-kinase (1-16:0, 2-16:1), nucleus (No1), encoded by PIK1.
- ATP [nucleus] + 1-phosphatidyl-1D-myo-inositol 4-phosphate (1-16:0, 2-16:1) [nucleus] + 0.00015525 prot_P38994 [cytoplasm] => ADP [nucleus] + H+ [nucleus] + 1-phosphatidyl-1D-myo-inositol 4,5-bisphosphate (1-16:0, 2-16:1) [nucleus]. PI 4-P 5-kinase (1-16:0, 2-16:1), nucleus (No1), encoded by MSS4.
- 1-phosphatidyl-1D-myo-inositol 4,5-bisphosphate (1-16:0, 2-16:1) [nucleus] => 1-phosphatidyl-1D-myo-inositol 4,5-bisphosphate (1-16:0, 2-16:1) [cytoplasm]. 1-phosphatidyl-1D-myo-inositol 4,5-bisphosphate (1-16:0, 2-16:1) transport, nucleus-cytoplasm, no gene assigned.
- 1-phosphatidyl-1D-myo-inositol 4,5-bisphosphate (1-16:0, 2-16:1) [cytoplasm] => 1-phosphatidyl-1D-myo-inositol 4,5-bisphosphate (1-16:0, 2-16:1) [cell envelope]. 1-phosphatidyl-1D-myo-inositol 4,5-bisphosphate (1-16:0, 2-16:1) transport, cell envelope-cytoplasm (reversible), no gene assigned.
- 1-phosphatidyl-1D-myo-inositol 4,5-bisphosphate (1-16:0, 2-16:1) [cell envelope] => 1-phosphatidyl-1D-myo-inositol 4,5-bisphosphate (1-16:0, 2-16:1) [cytoplasm]. 1-phosphatidyl-1D-myo-inositol 4,5-bisphosphate (1-16:0, 2-16:1) transport, cell envelope-cytoplasm, no gene assigned.
- 1-phosphatidyl-1D-myo-inositol 4,5-bisphosphate (1-16:0, 2-16:1) [cytoplasm] => 1-phosphatidyl-1D-myo-inositol 4,5-bisphosphate (1-16:0, 2-16:1) [nucleus]. 1-phosphatidyl-1D-myo-inositol 4,5-bisphosphate (1-16:0, 2-16:1) transport, nucleus-cytoplasm (reversible), no gene assigned.
- H2O [nucleus] + 1-phosphatidyl-1D-myo-inositol 4,5-bisphosphate (1-16:0, 2-16:1) [nucleus] + 3.2023e-07 prot_P32383 [cytoplasm] => 1D-myo-inositol 1,4,5-trisphosphate [nucleus] + H+ [nucleus] + diglyceride (1-16:0, 2-16:1) [nucleus]. PI 4,5-P2 phospholipase C (1-16:0, 2-16:1), nucleus (No1), encoded by PLC1.
- 1D-myo-inositol 1,4,5-trisphosphate [nucleus] + ATP [nucleus] + H+ [nucleus] + 2.3125e-05 prot_P07250 [cytoplasm] => 1D-myo-inositol 1,4,5,6-tetrakisphosphate [nucleus] + ADP [nucleus]. inositol-1,4,5-triphosphate 6-kinase, nucleus (No1), encoded by ARG82.
- 1D-myo-inositol 1,4,5,6-tetrakisphosphate [nucleus] + ATP [nucleus] + H+ [nucleus] + 2.3125e-05 prot_P07250 [cytoplasm] => ADP [nucleus] + myo-inositol 1,3,4,5,6-pentakisphosphate [nucleus]. inositol-1,4,5,6- tetrakisphosphate 3-kinase, nucleus (No1), encoded by ARG82.
- myo-inositol 1,3,4,5,6-pentakisphosphate [nucleus] => myo-inositol 1,3,4,5,6-pentakisphosphate [cytoplasm]. 1D-myo-inositol 1,3,4,5,6-pentakisphosphate diffusion (reversible), no gene assigned.
- myo-inositol 1,3,4,5,6-pentakisphosphate [cytoplasm] => myo-inositol 1,3,4,5,6-pentakisphosphate [nucleus]. 1D-myo-inositol 1,3,4,5,6-pentakisphosphate diffusion, no gene assigned.
- ATP [nucleus] + H+ [nucleus] + myo-inositol 1,3,4,5,6-pentakisphosphate [nucleus] + 0.00037844 prot_Q06667 [cytoplasm] => ADP [nucleus] + myo-inositol hexakisphosphate [nucleus]. inositol-1,3,4,5,6-pentakisphosphate 2-kinase (No1), encoded by IPK1.
- myo-inositol hexakisphosphate [nucleus] => myo-inositol hexakisphosphate [cytoplasm]. inositol hexakisphosphate transport (reversible), no gene assigned.
- myo-inositol hexakisphosphate [cytoplasm] => myo-inositol hexakisphosphate [nucleus]. inositol hexakisphosphate transport, no gene assigned.
- myo-inositol hexakisphosphate [cytoplasm] => myo-inositol hexakisphosphate [extracellular]. myo-inositol phosphate transport via diffusion (extracellular to periplasm) (reversible), no gene assigned.
- myo-inositol hexakisphosphate [extracellular] => myo-inositol hexakisphosphate [cytoplasm]. myo-inositol phosphate transport via diffusion (extracellular to periplasm), no gene assigned.
- 1D-myo-inositol 1,4,5-trisphosphate [nucleus] + ATP [nucleus] + H+ [nucleus] + 2.3125e-05 prot_P07250 [cytoplasm] => 1D-myo-inositol 1,3,4,5-tetrakisphosphate [nucleus] + ADP [nucleus]. inositol-1,4,5-trisphosphate 3-kinase, nucleus (No1), encoded by ARG82.
- 1D-myo-inositol 1,3,4,5-tetrakisphosphate [nucleus] + ATP [nucleus] + H+ [nucleus] + 2.3125e-05 prot_P07250 [cytoplasm] => ADP [nucleus] + myo-inositol 1,3,4,5,6-pentakisphosphate [nucleus]. inositol-1,3,4,5-triphosphate 6-kinase, nucleus (No1), encoded by ARG82.
- diglyceride (1-16:0, 2-16:1) [nucleus] => diglyceride (1-16:0, 2-16:1) [cytoplasm]. diglyceride (1-16:0, 2-16:1) transport, nucleus-cytoplasm, no gene assigned.
- diglyceride (1-16:0, 2-16:1) [cytoplasm] => diglyceride (1-16:0, 2-16:1) [endoplasmic reticulum membrane]. diglyceride (1-16:0, 2-16:1) transport, cytoplasm-ER membrane, no gene assigned.
- diglyceride (1-16:0, 2-16:1) [endoplasmic reticulum membrane] => diglyceride (1-16:0, 2-16:1) [Golgi membrane]. diglyceride (1-16:0, 2-16:1) transport, ER membrane-Golgi membrane, no gene assigned.
- diglyceride (1-16:0, 2-16:1) [Golgi membrane] => diglyceride (1-16:0, 2-16:1) [endoplasmic reticulum membrane]. diglyceride (1-16:0, 2-16:1) transport, ER membrane-Golgi membrane (reversible), no gene assigned.
- diglyceride (1-16:0, 2-16:1) [endoplasmic reticulum membrane] => 0.568922 diglyceride backbone [endoplasmic reticulum membrane] + 0.256429 C16:0 chain [cytoplasm] + 0.254413 C16:1 chain [cytoplasm]. diglyceride (1-16:0, 2-16:1) [endoplasmic reticulum membrane] SLIME rxn, no gene assigned.
- diglyceride backbone [endoplasmic reticulum membrane] => diglyceride backbone [cytoplasm]. diglyceride transport, no gene assigned.
- diglyceride (1-16:0, 2-16:1) [endoplasmic reticulum membrane] => diglyceride (1-16:0, 2-16:1) [cytoplasm]. diglyceride (1-16:0, 2-16:1) transport, cytoplasm-ER membrane (reversible), no gene assigned.
- diglyceride (1-16:0, 2-16:1) [cytoplasm] => diglyceride (1-16:0, 2-16:1) [lipid particle]. diglyceride (1-16:0, 2-16:1) transport, cytoplasm-lipid particle, no gene assigned.
- diglyceride (1-16:0, 2-16:1) [lipid particle] => diglyceride (1-16:0, 2-16:1) [cytoplasm]. diglyceride (1-16:0, 2-16:1) transport, cytoplasm-lipid particle (reversible), no gene assigned.
- diglyceride (1-16:0, 2-16:1) [cytoplasm] => diglyceride (1-16:0, 2-16:1) [nucleus]. diglyceride (1-16:0, 2-16:1) transport, nucleus-cytoplasm (reversible), no gene assigned.
- diglyceride (1-16:0, 2-16:1) [cytoplasm] => diglyceride (1-16:0, 2-16:1) [mitochondrial membrane]. diglyceride (1-16:0, 2-16:1) transport, mitochondrial membrane-cytoplasm (reversible), no gene assigned.
- diglyceride (1-16:0, 2-16:1) [mitochondrial membrane] => diglyceride (1-16:0, 2-16:1) [cytoplasm]. diglyceride (1-16:0, 2-16:1) transport, mitochondrial membrane-cytoplasm, no gene assigned.
- palmitoyl-CoA [lipid particle] + diglyceride (1-16:0, 2-16:1) [lipid particle] + 0.00030193 prot_Q08650 [cytoplasm] => coenzyme A [lipid particle] + triglyceride (1-16:0, 2-16:1, 3-16:0) [lipid particle]. diacylglycerol acyltransferase (1-16:0, 2-16:1, 3-16:0), lipid particle (No1), encoded by DGA1.
- triglyceride (1-16:0, 2-16:1, 3-16:0) [lipid particle] => triglyceride (1-16:0, 2-16:1, 3-16:0) [endoplasmic reticulum membrane]. TAG (1-16:0, 2-16:1, 3-16:0) transport, ER membrane-lipid particle (reversible), no gene assigned.
- triglyceride (1-16:0, 2-16:1, 3-16:0) [endoplasmic reticulum membrane] => 0.80532 triglyceride backbone [endoplasmic reticulum membrane] + 0.512858 C16:0 chain [cytoplasm] + 0.254413 C16:1 chain [cytoplasm]. triglyceride (1-16:0, 2-16:1, 3-16:0) [endoplasmic reticulum membrane] SLIME rxn, no gene assigned.
- triglyceride backbone [endoplasmic reticulum membrane] => triglyceride backbone [cytoplasm]. triglyceride transport, ER membrane-cytoplasm, no gene assigned.
- triglyceride backbone [cytoplasm] => triglyceride backbone [endoplasmic reticulum membrane]. triglyceride transport, ER membrane-cytoplasm (reversible), no gene assigned.
- triglyceride (1-16:0, 2-16:1, 3-16:0) [endoplasmic reticulum membrane] => triglyceride (1-16:0, 2-16:1, 3-16:0) [lipid particle]. TAG (1-16:0, 2-16:1, 3-16:0) transport, ER membrane-lipid particle, no gene assigned.
- palmitoleoyl-CoA(4-) [lipid particle] + diglyceride (1-16:0, 2-16:1) [lipid particle] + 0.00030193 prot_Q08650 [cytoplasm] => coenzyme A [lipid particle] + triglyceride (1-16:0, 2-16:1, 3-16:1) [lipid particle]. diacylglycerol acyltransferase (1-16:0, 2-16:1, 3-16:1), lipid particle (No1), encoded by DGA1.
- triglyceride (1-16:0, 2-16:1, 3-16:1) [lipid particle] => triglyceride (1-16:0, 2-16:1, 3-16:1) [endoplasmic reticulum membrane]. TAG (1-16:0, 2-16:1, 3-16:1) transport, ER membrane-lipid particle (reversible), no gene assigned.
- triglyceride (1-16:0, 2-16:1, 3-16:1) [endoplasmic reticulum membrane] => 0.803304 triglyceride backbone [endoplasmic reticulum membrane] + 0.256429 C16:0 chain [cytoplasm] + 0.508826 C16:1 chain [cytoplasm]. triglyceride (1-16:0, 2-16:1, 3-16:1) [endoplasmic reticulum membrane] SLIME rxn, no gene assigned.
- triglyceride (1-16:0, 2-16:1, 3-16:1) [endoplasmic reticulum membrane] => triglyceride (1-16:0, 2-16:1, 3-16:1) [lipid particle]. TAG (1-16:0, 2-16:1, 3-16:1) transport, ER membrane-lipid particle, no gene assigned.
- triglyceride (1-16:0, 2-16:1, 3-16:1) [endoplasmic reticulum membrane] + 1-acylglycerophosphoethanolamine (16:0) [endoplasmic reticulum membrane] + 0.080221 prot_P40345 [cytoplasm] => diglyceride (1-16:0, 2-16:1) [endoplasmic reticulum membrane] + phosphatidylethanolamine (1-16:0, 2-16:1) [endoplasmic reticulum membrane]. PE (1-16:0, 2-16:1) diacylglycerol (1-16:0, 2-16:1) acyltransferase, ER membrane (reversible) (No1), encoded by LRO1.
- diglyceride (1-16:0, 2-16:1) [endoplasmic reticulum membrane] + CTP [endoplasmic reticulum membrane] + 1.3889e-05 prot_Q12382 [cytoplasm] => H+ [endoplasmic reticulum membrane] + phosphatidate (1-16:0, 2-16:1) [endoplasmic reticulum membrane] + CDP [endoplasmic reticulum membrane]. DAG kinase (1-16:0, 2-16:1), ER membrane (No1), encoded by DGK1.
- phosphatidate (1-16:0, 2-16:1) [endoplasmic reticulum membrane] => phosphatidate (1-16:0, 2-16:1) [mitochondrial membrane]. phosphatidate (1-16:0, 2-16:1) transport, ER membrane-mitochondrial membrane, no gene assigned.
- phosphatidate (1-16:0, 2-16:1) [mitochondrial membrane] => phosphatidate (1-16:0, 2-16:1) [endoplasmic reticulum membrane]. phosphatidate (1-16:0, 2-16:1) transport, ER membrane-mitochondrial membrane (reversible), no gene assigned.
- phosphatidate (1-16:0, 2-16:1) [endoplasmic reticulum membrane] => phosphatidate (1-16:0, 2-16:1) [Golgi membrane]. phosphatidate (1-16:0, 2-16:1) transport, ER membrane-Golgi membrane, no gene assigned.
- phosphatidate (1-16:0, 2-16:1) [Golgi membrane] => phosphatidate (1-16:0, 2-16:1) [endoplasmic reticulum membrane]. phosphatidate (1-16:0, 2-16:1) transport, ER membrane-Golgi membrane (reversible), no gene assigned.
- phosphatidate (1-16:0, 2-16:1) [endoplasmic reticulum membrane] => phosphatidate (1-16:0, 2-16:1) [vacuolar membrane]. phosphatidate (1-16:0, 2-16:1) transport, ER membrane-vacuolar membrane, no gene assigned.
- phosphatidate (1-16:0, 2-16:1) [vacuolar membrane] => phosphatidate (1-16:0, 2-16:1) [endoplasmic reticulum membrane]. phosphatidate (1-16:0, 2-16:1) transport, ER membrane-vacuolar membrane (reversible), no gene assigned.
- phosphatidate (1-16:0, 2-16:1) [endoplasmic reticulum membrane] => 0.64487 phosphatidate backbone [endoplasmic reticulum membrane] + 0.256429 C16:0 chain [cytoplasm] + 0.254413 C16:1 chain [cytoplasm]. phosphatidate (1-16:0, 2-16:1) [endoplasmic reticulum membrane] SLIME rxn, no gene assigned.
- phosphatidate backbone [endoplasmic reticulum membrane] => phosphatidate backbone [cytoplasm]. phosphatidate transport, no gene assigned.
- phosphatidate (1-16:0, 2-16:1) [endoplasmic reticulum membrane] => phosphatidate (1-16:0, 2-16:1) [cell envelope]. phosphatidate (1-16:0, 2-16:1) transport, cell envelope-ER membrane (reversible), no gene assigned.
- phosphatidate (1-16:0, 2-16:1) [cell envelope] => phosphatidate (1-16:0, 2-16:1) [endoplasmic reticulum membrane]. phosphatidate (1-16:0, 2-16:1) transport, cell envelope-ER membrane, no gene assigned.
- H2O [endoplasmic reticulum membrane] + phosphatidate (1-16:0, 2-16:1) [endoplasmic reticulum membrane] + 2.4002e-05 prot_P32567 [cytoplasm] => phosphate [endoplasmic reticulum membrane] + diglyceride (1-16:0, 2-16:1) [endoplasmic reticulum membrane]. PA phosphatase (1-16:0, 2-16:1), ER membrane (No1), encoded by PAH1.
- diglyceride (1-16:0, 2-16:1) [endoplasmic reticulum membrane] + CDP-ethanolamine [endoplasmic reticulum membrane] + 0.0046975 prot_P22140 [cytoplasm] => H+ [endoplasmic reticulum membrane] + CMP [endoplasmic reticulum membrane] + phosphatidylethanolamine (1-16:0, 2-16:1) [endoplasmic reticulum membrane]. ethanolaminephosphotransferase (1-16:0, 2-16:1), ER membrane (No1), encoded by EPT1.
- phosphatidylethanolamine (1-16:0, 2-16:1) [endoplasmic reticulum membrane] => 0.689954 phosphatidylethanolamine backbone [endoplasmic reticulum membrane] + 0.256429 C16:0 chain [cytoplasm] + 0.254413 C16:1 chain [cytoplasm]. phosphatidylethanolamine (1-16:0, 2-16:1) [endoplasmic reticulum membrane] SLIME rxn, no gene assigned.
- phosphatidylethanolamine backbone [endoplasmic reticulum membrane] => phosphatidylethanolamine backbone [cytoplasm]. phosphatidylethanolamine transport, ER membrane-cytoplasm, no gene assigned.
- phosphatidylethanolamine backbone [cytoplasm] => phosphatidylethanolamine backbone [endoplasmic reticulum membrane]. phosphatidylethanolamine transport, ER membrane-cytoplasm (reversible), no gene assigned.
- phosphatidylethanolamine (1-16:0, 2-16:1) [endoplasmic reticulum membrane] => phosphatidylethanolamine (1-16:0, 2-16:1) [lipid particle]. phosphatidylethanolamine (1-16:0, 2-16:1) transport, ER membrane-lipid particle, no gene assigned.
- phosphatidylethanolamine (1-16:0, 2-16:1) [lipid particle] => phosphatidylethanolamine (1-16:0, 2-16:1) [endoplasmic reticulum membrane]. phosphatidylethanolamine (1-16:0, 2-16:1) transport, ER membrane-lipid particle (reversible), no gene assigned.
- phosphatidylethanolamine (1-16:0, 2-16:1) [endoplasmic reticulum membrane] => phosphatidylethanolamine (1-16:0, 2-16:1) [mitochondrial membrane]. phosphatidylethanolamine (1-16:0, 2-16:1) transport, mitochondrial membrane-ER membrane (reversible), no gene assigned.
- phosphatidylethanolamine (1-16:0, 2-16:1) [mitochondrial membrane] => phosphatidylethanolamine (1-16:0, 2-16:1) [endoplasmic reticulum membrane]. phosphatidylethanolamine (1-16:0, 2-16:1) transport, mitochondrial membrane-ER membrane, no gene assigned.
- phosphatidylethanolamine (1-16:0, 2-16:1) [endoplasmic reticulum membrane] => phosphatidylethanolamine (1-16:0, 2-16:1) [vacuolar membrane]. phosphatidylethanolamine (1-16:0, 2-16:1) transport, vacuolar membrane-ER membrane (reversible), no gene assigned.
- phosphatidylethanolamine (1-16:0, 2-16:1) [vacuolar membrane] => phosphatidylethanolamine (1-16:0, 2-16:1) [endoplasmic reticulum membrane]. phosphatidylethanolamine (1-16:0, 2-16:1) transport, vacuolar membrane-ER membrane, no gene assigned.
- diglyceride (1-16:0, 2-16:1) [endoplasmic reticulum membrane] + phosphatidylethanolamine (1-16:0, 2-16:1) [endoplasmic reticulum membrane] + 0.080221 prot_P40345 [cytoplasm] => triglyceride (1-16:0, 2-16:1, 3-16:1) [endoplasmic reticulum membrane] + 1-acylglycerophosphoethanolamine (16:0) [endoplasmic reticulum membrane]. PE (1-16:0, 2-16:1) diacylglycerol (1-16:0, 2-16:1) acyltransferase, ER membrane (No1), encoded by LRO1.
- triglyceride (1-16:0, 2-16:1, 3-16:1) [endoplasmic reticulum membrane] + 1-acylglycerophosphoethanolamine (16:1) [endoplasmic reticulum membrane] + 0.080221 prot_P40345 [cytoplasm] => diglyceride (1-16:0, 2-16:1) [endoplasmic reticulum membrane] + phosphatidylethanolamine (1-16:1, 2-16:1) [endoplasmic reticulum membrane]. PE (1-16:1, 2-16:1) diacylglycerol (1-16:0, 2-16:1) acyltransferase, ER membrane (reversible) (No1), encoded by LRO1.
- diglyceride (1-16:0, 2-16:1) [endoplasmic reticulum membrane] + phosphatidylethanolamine (1-16:1, 2-16:1) [endoplasmic reticulum membrane] + 0.080221 prot_P40345 [cytoplasm] => triglyceride (1-16:0, 2-16:1, 3-16:1) [endoplasmic reticulum membrane] + 1-acylglycerophosphoethanolamine (16:1) [endoplasmic reticulum membrane]. PE (1-16:1, 2-16:1) diacylglycerol (1-16:0, 2-16:1) acyltransferase, ER membrane (No1), encoded by LRO1.
- triglyceride (1-16:0, 2-16:1, 3-16:1) [endoplasmic reticulum membrane] + 1-acylglycerophosphoethanolamine (18:0) [endoplasmic reticulum membrane] + 0.080221 prot_P40345 [cytoplasm] => diglyceride (1-16:0, 2-16:1) [endoplasmic reticulum membrane] + phosphatidylethanolamine (1-18:0, 2-16:1) [endoplasmic reticulum membrane]. PE (1-18:0, 2-16:1) diacylglycerol (1-16:0, 2-16:1) acyltransferase, ER membrane (reversible) (No1), encoded by LRO1.
- diglyceride (1-16:0, 2-16:1) [endoplasmic reticulum membrane] + phosphatidylethanolamine (1-18:0, 2-16:1) [endoplasmic reticulum membrane] + 0.080221 prot_P40345 [cytoplasm] => triglyceride (1-16:0, 2-16:1, 3-16:1) [endoplasmic reticulum membrane] + 1-acylglycerophosphoethanolamine (18:0) [endoplasmic reticulum membrane]. PE (1-18:0, 2-16:1) diacylglycerol (1-16:0, 2-16:1) acyltransferase, ER membrane (No1), encoded by LRO1.
- triglyceride (1-16:0, 2-16:1, 3-16:1) [endoplasmic reticulum membrane] + 1-acylglycerophosphoethanolamine (18:1) [endoplasmic reticulum membrane] + 0.080221 prot_P40345 [cytoplasm] => diglyceride (1-16:0, 2-16:1) [endoplasmic reticulum membrane] + phosphatidylethanolamine (1-18:1, 2-16:1) [endoplasmic reticulum membrane]. PE (1-18:1, 2-16:1) diacylglycerol (1-16:0, 2-16:1) acyltransferase, ER membrane (reversible) (No1), encoded by LRO1.
- diglyceride (1-16:0, 2-16:1) [endoplasmic reticulum membrane] + phosphatidylethanolamine (1-18:1, 2-16:1) [endoplasmic reticulum membrane] + 0.080221 prot_P40345 [cytoplasm] => triglyceride (1-16:0, 2-16:1, 3-16:1) [endoplasmic reticulum membrane] + 1-acylglycerophosphoethanolamine (18:1) [endoplasmic reticulum membrane]. PE (1-18:1, 2-16:1) diacylglycerol (1-16:0, 2-16:1) acyltransferase, ER membrane (No1), encoded by LRO1.
- triglyceride (1-16:0, 2-16:1, 3-16:1) [endoplasmic reticulum membrane] + 1-acylglycerophosphocholine (16:0) [endoplasmic reticulum membrane] + 0.080221 prot_P40345 [cytoplasm] => diglyceride (1-16:0, 2-16:1) [endoplasmic reticulum membrane] + phosphatidylcholine (1-16:0, 2-16:1) [endoplasmic reticulum membrane]. PC (1-16:0, 2-16:1) diacylglycerol (1-16:0, 2-16:1) acyltransferase, ER membrane (reversible) (No1), encoded by LRO1.
- diglyceride (1-16:0, 2-16:1) [endoplasmic reticulum membrane] + phosphatidylethanolamine (1-16:0, 2-18:1) [endoplasmic reticulum membrane] + 0.080221 prot_P40345 [cytoplasm] => triglyceride (1-16:0, 2-16:1, 3-18:1) [endoplasmic reticulum membrane] + 1-acylglycerophosphoethanolamine (16:0) [endoplasmic reticulum membrane]. PE (1-16:0, 2-18:1) diacylglycerol (1-16:0, 2-16:1) acyltransferase, ER membrane (No1), encoded by LRO1.
- triglyceride (1-16:0, 2-16:1, 3-18:1) [endoplasmic reticulum membrane] => 0.831358 triglyceride backbone [endoplasmic reticulum membrane] + 0.256429 C16:0 chain [cytoplasm] + 0.254413 C16:1 chain [cytoplasm] + 0.282467 C18:1 chain [cytoplasm]. triglyceride (1-16:0, 2-16:1, 3-18:1) [endoplasmic reticulum membrane] SLIME rxn, no gene assigned.
- triglyceride (1-16:0, 2-16:1, 3-18:1) [endoplasmic reticulum membrane] => triglyceride (1-16:0, 2-16:1, 3-18:1) [lipid particle]. TAG (1-16:0, 2-16:1, 3-18:1) transport, ER membrane-lipid particle, no gene assigned.
- triglyceride (1-16:0, 2-16:1, 3-18:1) [lipid particle] => triglyceride (1-16:0, 2-16:1, 3-18:1) [endoplasmic reticulum membrane]. TAG (1-16:0, 2-16:1, 3-18:1) transport, ER membrane-lipid particle (reversible), no gene assigned.
- triglyceride (1-16:0, 2-16:1, 3-18:1) [endoplasmic reticulum membrane] + 1-acylglycerophosphoethanolamine (16:0) [endoplasmic reticulum membrane] + 0.080221 prot_P40345 [cytoplasm] => diglyceride (1-16:0, 2-16:1) [endoplasmic reticulum membrane] + phosphatidylethanolamine (1-16:0, 2-18:1) [endoplasmic reticulum membrane]. PE (1-16:0, 2-18:1) diacylglycerol (1-16:0, 2-16:1) acyltransferase, ER membrane (reversible) (No1), encoded by LRO1.
- diglyceride (1-16:0, 2-16:1) [endoplasmic reticulum membrane] + phosphatidylethanolamine (1-16:1, 2-18:1) [endoplasmic reticulum membrane] + 0.080221 prot_P40345 [cytoplasm] => triglyceride (1-16:0, 2-16:1, 3-18:1) [endoplasmic reticulum membrane] + 1-acylglycerophosphoethanolamine (16:1) [endoplasmic reticulum membrane]. PE (1-16:1, 2-18:1) diacylglycerol (1-16:0, 2-16:1) acyltransferase, ER membrane (No1), encoded by LRO1.
- triglyceride (1-16:0, 2-16:1, 3-18:1) [endoplasmic reticulum membrane] + 1-acylglycerophosphoethanolamine (16:1) [endoplasmic reticulum membrane] + 0.080221 prot_P40345 [cytoplasm] => diglyceride (1-16:0, 2-16:1) [endoplasmic reticulum membrane] + phosphatidylethanolamine (1-16:1, 2-18:1) [endoplasmic reticulum membrane]. PE (1-16:1, 2-18:1) diacylglycerol (1-16:0, 2-16:1) acyltransferase, ER membrane (reversible) (No1), encoded by LRO1.
- diglyceride (1-16:0, 2-16:1) [endoplasmic reticulum membrane] + phosphatidylethanolamine (1-18:0, 2-18:1) [endoplasmic reticulum membrane] + 0.080221 prot_P40345 [cytoplasm] => triglyceride (1-16:0, 2-16:1, 3-18:1) [endoplasmic reticulum membrane] + 1-acylglycerophosphoethanolamine (18:0) [endoplasmic reticulum membrane]. PE (1-18:0, 2-18:1) diacylglycerol (1-16:0, 2-16:1) acyltransferase, ER membrane (No1), encoded by LRO1.
- triglyceride (1-16:0, 2-16:1, 3-18:1) [endoplasmic reticulum membrane] + 1-acylglycerophosphoethanolamine (18:0) [endoplasmic reticulum membrane] + 0.080221 prot_P40345 [cytoplasm] => diglyceride (1-16:0, 2-16:1) [endoplasmic reticulum membrane] + phosphatidylethanolamine (1-18:0, 2-18:1) [endoplasmic reticulum membrane]. PE (1-18:0, 2-18:1) diacylglycerol (1-16:0, 2-16:1) acyltransferase, ER membrane (reversible) (No1), encoded by LRO1.
- diglyceride (1-16:0, 2-16:1) [endoplasmic reticulum membrane] + phosphatidylethanolamine (1-18:1, 2-18:1) [endoplasmic reticulum membrane] + 0.080221 prot_P40345 [cytoplasm] => triglyceride (1-16:0, 2-16:1, 3-18:1) [endoplasmic reticulum membrane] + 1-acylglycerophosphoethanolamine (18:1) [endoplasmic reticulum membrane]. PE (1-18:1, 2-18:1) diacylglycerol (1-16:0, 2-16:1) acyltransferase, ER membrane (No1), encoded by LRO1.
- triglyceride (1-16:0, 2-16:1, 3-18:1) [endoplasmic reticulum membrane] + 1-acylglycerophosphoethanolamine (18:1) [endoplasmic reticulum membrane] + 0.080221 prot_P40345 [cytoplasm] => diglyceride (1-16:0, 2-16:1) [endoplasmic reticulum membrane] + phosphatidylethanolamine (1-18:1, 2-18:1) [endoplasmic reticulum membrane]. PE (1-18:1, 2-18:1) diacylglycerol (1-16:0, 2-16:1) acyltransferase, ER membrane (reversible) (No1), encoded by LRO1.
- diglyceride (1-16:0, 2-16:1) [endoplasmic reticulum membrane] + phosphatidylcholine (1-16:0, 2-16:1) [endoplasmic reticulum membrane] + 0.080221 prot_P40345 [cytoplasm] => triglyceride (1-16:0, 2-16:1, 3-16:1) [endoplasmic reticulum membrane] + 1-acylglycerophosphocholine (16:0) [endoplasmic reticulum membrane]. PC (1-16:0, 2-16:1) diacylglycerol (1-16:0, 2-16:1) acyltransferase, ER membrane (No1), encoded by LRO1.
- triglyceride (1-16:0, 2-16:1, 3-16:1) [endoplasmic reticulum membrane] + 1-acylglycerophosphocholine (16:1) [endoplasmic reticulum membrane] + 0.080221 prot_P40345 [cytoplasm] => diglyceride (1-16:0, 2-16:1) [endoplasmic reticulum membrane] + phosphatidylcholine (1-16:1, 2-16:1) [endoplasmic reticulum membrane]. PC (1-16:1, 2-16:1) diacylglycerol (1-16:0, 2-16:1) acyltransferase, ER membrane (reversible) (No1), encoded by LRO1.
- diglyceride (1-16:0, 2-16:1) [endoplasmic reticulum membrane] + phosphatidylcholine (1-16:1, 2-16:1) [endoplasmic reticulum membrane] + 0.080221 prot_P40345 [cytoplasm] => triglyceride (1-16:0, 2-16:1, 3-16:1) [endoplasmic reticulum membrane] + 1-acylglycerophosphocholine (16:1) [endoplasmic reticulum membrane]. PC (1-16:1, 2-16:1) diacylglycerol (1-16:0, 2-16:1) acyltransferase, ER membrane (No1), encoded by LRO1.
- triglyceride (1-16:0, 2-16:1, 3-16:1) [endoplasmic reticulum membrane] + 1-acylglycerophosphocholine (18:0) [endoplasmic reticulum membrane] + 0.080221 prot_P40345 [cytoplasm] => diglyceride (1-16:0, 2-16:1) [endoplasmic reticulum membrane] + phosphatidylcholine (1-18:0, 2-16:1) [endoplasmic reticulum membrane]. PC (1-18:0, 2-16:1) diacylglycerol (1-16:0, 2-16:1) acyltransferase, ER membrane (reversible) (No1), encoded by LRO1.
- diglyceride (1-16:0, 2-16:1) [endoplasmic reticulum membrane] + phosphatidylcholine (1-18:0, 2-16:1) [endoplasmic reticulum membrane] + 0.080221 prot_P40345 [cytoplasm] => triglyceride (1-16:0, 2-16:1, 3-16:1) [endoplasmic reticulum membrane] + 1-acylglycerophosphocholine (18:0) [endoplasmic reticulum membrane]. PC (1-18:0, 2-16:1) diacylglycerol (1-16:0, 2-16:1) acyltransferase, ER membrane (No1), encoded by LRO1.
- triglyceride (1-16:0, 2-16:1, 3-16:1) [endoplasmic reticulum membrane] + 1-acylglycerophosphocholine (18:1) [endoplasmic reticulum membrane] + 0.080221 prot_P40345 [cytoplasm] => diglyceride (1-16:0, 2-16:1) [endoplasmic reticulum membrane] + phosphatidylcholine (1-18:1, 2-16:1) [endoplasmic reticulum membrane]. PC (1-18:1, 2-16:1) diacylglycerol (1-16:0, 2-16:1) acyltransferase, ER membrane (reversible) (No1), encoded by LRO1.
- diglyceride (1-16:0, 2-16:1) [endoplasmic reticulum membrane] + phosphatidylcholine (1-18:1, 2-16:1) [endoplasmic reticulum membrane] + 0.080221 prot_P40345 [cytoplasm] => triglyceride (1-16:0, 2-16:1, 3-16:1) [endoplasmic reticulum membrane] + 1-acylglycerophosphocholine (18:1) [endoplasmic reticulum membrane]. PC (1-18:1, 2-16:1) diacylglycerol (1-16:0, 2-16:1) acyltransferase, ER membrane (No1), encoded by LRO1.
- 1-acylglycerophosphocholine (18:1) [endoplasmic reticulum membrane] => 1-acylglycerophosphocholine (18:1) [lipid particle]. 1-acylglycerophosphocholine (18:1) transport, ER membrane-lipid particle, no gene assigned.
- 1-acylglycerophosphocholine (18:1) [lipid particle] => 1-acylglycerophosphocholine (18:1) [endoplasmic reticulum membrane]. 1-acylglycerophosphocholine (18:1) transport, ER membrane-lipid particle (reversible), no gene assigned.
- H2O [endoplasmic reticulum membrane] + 1-acylglycerophosphocholine (18:1) [endoplasmic reticulum membrane] + 2.6168e-07 prot_Q04958 [cytoplasm] => H+ [endoplasmic reticulum membrane] + oleate [endoplasmic reticulum membrane] + sn-glycero-3-phosphocholine [endoplasmic reticulum membrane]. LPC phospholipase B (18:1), ER membrane (No1), encoded by NTE1.
- oleate [endoplasmic reticulum membrane] => oleate [cytoplasm]. oleate transport, cytoplasm-ER membrane (reversible), no gene assigned.
- oleate [cytoplasm] => oleate [peroxisome]. octadecenoate (n-C18:1) transport, cytoplasm-peroxisome, encoded by PXA2 and PXA1.
- oleate [peroxisome] => oleate [cytoplasm]. octadecenoate (n-C18:1) transport, cytoplasm-peroxisome (reversible), encoded by PXA2 and PXA1.
- oleate [cytoplasm] => oleate [endoplasmic reticulum membrane]. oleate transport, cytoplasm-ER membrane, no gene assigned.
- oleate [cytoplasm] => oleate [lipid particle]. octadecenoate (n-C18:1) transport, cytoplasm-lipid particle, no gene assigned.
- oleate [lipid particle] => oleate [cytoplasm]. octadecenoate (n-C18:1) transport, cytoplasm-lipid particle (reversible), no gene assigned.
- oleate [cytoplasm] => oleate [mitochondrion]. oleate transport, no gene assigned.
- oleate [mitochondrion] => oleate [cytoplasm]. oleate transport (reversible), no gene assigned.
- oleate [cytoplasm] => oleate [extracellular]. octadecenoate (n-C18:1) transport (reversible), no gene assigned.
- oleate [extracellular] => oleate [cytoplasm]. octadecenoate (n-C18:1) transport, no gene assigned.
- oleate [cytoplasm] => oleate [cell envelope]. oleate transport, cell envelope-cytoplasm (reversible), no gene assigned.
- oleate [cell envelope] => oleate [cytoplasm]. oleate transport, cell envelope-cytoplasm, no gene assigned.
- ATP [peroxisome] + coenzyme A [peroxisome] + oleate [peroxisome] + 0.0095785 prot_P39518 [cytoplasm] => AMP [peroxisome] + diphosphate [peroxisome] + oleoyl-CoA [peroxisome]. fatty-acid--CoA ligase (octadecenoate), peroxisome (No1), encoded by FAA2.
- H2O [peroxisome] + oleoyl-CoA [peroxisome] + 3.1214e-06 prot_P41903 [cytoplasm] => coenzyme A [peroxisome] + H+ [peroxisome] + oleate [peroxisome]. peroxisomal acyl-CoA thioesterase (18:1) (No1), encoded by TES1.